A KEGG organism pathway
Organism: Alcanivorax sp. NBRC 101098 (Prokaryotes > Bacteria > other Gammaproteobacteria > Alcanivorax)
Projected from a reference pathway through KEGG orthologs, so not all of it need apply to this organism.

Interactions and regulation (reference wiring, genes placed by orthology)
AS19_06440 [MMAB] activates Cob(II)alamin by binding.

Genes
AS19_06440: ATP:cob(I)alamin adenosyltransferase [K00798; EC 2.5.1.17]
AS19_13960: B12-dependent methionine synthase [K00548; EC 2.1.1.13]

The pathway described above: Cobalamin transport and metabolism - Alcanivorax sp. NBRC 101098
KEGG pathway aln04980
Class: Organismal Systems > Digestive system
